# Cardiolipin Biosynthesis CL(i-12:0/a-17:0/i-19:0/20:0) (SMP0367632)

Organism: Homo sapiens
Category: Metabolite Pathway / Metabolic

## Reactions among these elements
1. Dihydroxyacetone phosphate + NADH => Glycerol 3-phosphate + NAD; enzyme: Glycerol-3-phosphate dehydrogenase [NAD(+)], cytoplasmic (GPD1)
2. Isododecanoyl-CoA + Glycerol 3-phosphate => Coenzyme A + LysoPA(i-12:0/0:0); enzyme: Glycerol-3-phosphate acyltransferase (GPAM)
3. LysoPA(i-12:0/0:0) + Anteisoheptadecanoyl-CoA => PA(i-12:0/a-17:0) + Coenzyme A; enzyme: 1-Acyl-sn-glycerol-3-phosphate acyltransferase epsilon (AGPAT5)
4. Cytidine triphosphate + PA(i-12:0/a-17:0) => Pyrophosphate + CDP-DG(i-12:0/a-17:0); enzyme: Phosphatidate cytidylyltransferase 2 (CDS2)
5. CDP-DG(i-12:0/a-17:0) + Glycerol 3-phosphate => PGP(i-12:0/a-17:0) + Cytidine monophosphate; enzyme: CDP-diacylglycerol--glycerol-3-phosphate 3-phosphatidyltransferase, mitochondrial (PGS1)

## Proteins
Glycerol-3-phosphate dehydrogenase [NAD(+)], cytoplasmic (GPD1, P21695); 1-Acyl-sn-glycerol-3-phosphate acyltransferase epsilon (AGPAT5, Q9NUQ2); Phosphatidate cytidylyltransferase 2 (CDS2, O95674); CDP-diacylglycerol--glycerol-3-phosphate 3-phosphatidyltransferase, mitochondrial (PGS1, Q32NB8); Phosphatidylglycerophosphatase and protein-tyrosine phosphatase 1 (PTPMT1, Q8WUK0); Cardiolipin synthase (CRLS1, Q9UJA2); Glycerol-3-phosphate acyltransferase

## Genes in the diagram
GPAM

## Metabolites
Anteisoheptadecanoyl-CoA; CDP-DG(i-12:0/a-17:0); Coenzyme A; Cytidine monophosphate; Cytidine triphosphate; Dihydroxyacetone phosphate; Glycerol 3-phosphate; Hydrogen Ion; Isododecanoyl-CoA; LysoPA(i-12:0/0:0); NAD; NADH; PA(i-12:0/a-17:0); PG(16:0/16:0); PGP(i-12:0/a-17:0); Phosphate; Pyrophosphate; Water

## Summary
Cardiolipin (CL) is an important component of the inner mitochondrial membrane where it constitutes about 20% of the total lipid composition. It is essential for the optimal function of numerous enzymes that are involved in mitochondrial energy metabolism (Wikipedia). Cardiolipin biosynthesis occurs mainly in the mitochondria, but there also exists an alternative synthesis route for CDP-diacylglycerol that takes place in the endoplasmic reticulum. This second route may supplement this pathway. All membrane-localized enzymes are coloured dark green in the image. First, dihydroxyacetone phosphate (or glycerone phosphate) from glycolysis is used by the cytosolic enzyme glycerol-3-phosphate dehydrogenase [NAD(+)] to synthesize sn-glycerol 3-phosphate. Second, the mitochondrial outer membrane enzyme glycerol-3-phosphate acyltransferase esterifies an acyl-group to the sn-1 position of sn-glycerol 3-phosphate to form 1-acyl-sn-glycerol 3-phosphate (lysophosphatidic acid or LPA). Third, the enzyme 1-acyl-sn-glycerol-3-phosphate acyltransferase converts LPA into phosphatidic acid (PA or 1,2-diacyl-sn-glycerol 3-phosphate) by esterifying an acyl-group to the sn-2 position of the glycerol backbone. PA is then transferred to the inner mitochondrial membrane to continue cardiolipin synthesis. Fourth, magnesium-dependent phosphatidate cytidylyltransferase catalyzes the conversion of PA into CDP-diacylglycerol. Fifth, CDP-diacylglycerol--glycerol-3-phosphate 3-phosphatidyltransferase synthesizes phosphatidylglycerophosphate (PGP). Sixth, phosphatidylglycerophosphatase and protein-tyrosine phosphatase dephosphorylates PGP to form phosphatidylglycerol (PG). Last, cardiolipin synthase catalyzes the synthesis of cardiolipin by transferring a phosphatidyl group from a second CDP-diacylglycerol to PG. It requires a divalent metal cation cofactor.

## References
PMID 16678169, PMID 21173190, PMID 22409430, PMID 16460752, PMID 24549054, PMID 7772607, PMID 14702039, PMID 17974005